A KEGG organism pathway
Organism: Bacillus sp. WP8 (Prokaryotes > Bacteria > Bacilli > Bacillus)
Derived from the reference map by orthology, which does not show that the pathway is active here.

## Reaction sequence 1
Step 1: Sulfate => Adenylyl sulfate. ATP + Sulfate <=> Diphosphate + Adenylyl sulfate (R00529, EC 2.7.7.4). Catalysed by sulfate adenylyltransferase: sat (QR42_07450).
Step 2: Adenylyl sulfate => 3'-Phosphoadenylyl sulfate. ATP + Adenylyl sulfate <=> ADP + 3'-Phosphoadenylyl sulfate (R00509, EC 2.7.1.25). Catalysed by adenylylsulfate kinase: QR42_07455.
Step 3: 3'-Phosphoadenylyl sulfate => Sulfite. Thioredoxin + 3'-Phosphoadenylyl sulfate <=> Thioredoxin disulfide + Sulfite + Adenosine 3',5'-bisphosphate (R02021, EC 1.8.4.8). Catalysed by phosphoadenosine phosphosulfate reductase: QR42_07440.
Step 4: Sulfite => Hydrogen sulfide. Hydrogen sulfide + 3 NADP+ + 3 H2O <=> Sulfite + 3 NADPH + 3 H+ (R00858, EC 1.8.1.2). Catalysed by sulfite reductase (NADPH) flavoprotein alpha-component: QR42_09050; sulfite reductase (NADPH) hemoprotein beta-component: QR42_09055.

## Further reactions
  Hydrogen sulfide => L-Cysteine. O-Acetyl-L-serine + Hydrogen sulfide <=> L-Cysteine + Acetate (R00897, EC 2.5.1.47). Catalysed by cysteine synthase: QR42_00440, QR42_13330.

## Other genes on the map
  QR42_03745: thiosulfate dehydrogenase (quinone) large subunit [K16937; EC 1.8.5.2]

This pathway is Sulfur cycle - Bacillus sp. WP8.
KEGG pathway bacw01320
Class: Pathway map

## Modules complete in this genome
  Cysteine biosynthesis, serine => cysteine (M00021)
  Assimilatory sulfate reduction, sulfate => H2S (M00176)
